Phenylalanine, tyrosine and tryptophan biosynthesis in Saccharomyces cerevisiae S288C
Subsystem of The Consensus Genome-Scale Metabolic Model of Yeast (hongzhonglu/digital_cell_course), a genome-scale metabolic model of Saccharomyces cerevisiae S288C. It holds 21 reactions and 14 genes.

1. 2-deoxy-D-arabino-heptulosonate 7-phosphate synthetase (r_0020), EC 2.5.1.54
   D-erythrose 4-phosphate + H2O + phosphoenolpyruvate → 7-phospho-2-dehydro-3-deoxy-D-arabino-heptonic acid + phosphate  (mitochondrion)
   Genes: ARO3 or ARO4
   KEGG R01826; MetaNetX MNXR97218

2. 3-deoxy-D-arabino-heptulosonate 7-phosphate synthetase (r_0042), EC 2.5.1.54
   D-erythrose 4-phosphate + H2O + phosphoenolpyruvate → 7-phospho-2-dehydro-3-deoxy-D-arabino-heptonic acid + phosphate  (cytoplasm)
   Genes: ARO4 or ARO3
   Evidence: PMID 2880280
   KEGG R01826; MetaNetX MNXR97218

3. 3-dehydroquinate synthase (r_0040), EC 1.1.1.25, 2.5.1.19, 2.7.1.71, 4.2.1.10, 4.2.3.4
   7-phospho-2-dehydro-3-deoxy-D-arabino-heptonic acid → 3-dehydroquinate + phosphate  (cytoplasm)
   Genes: ARO1
   Evidence: PMID 6355828
   KEGG R03083; MetaNetX MNXR97447

4. 3-dehydroquinate dehydratase (r_0039), EC 1.1.1.25, 2.5.1.19, 2.7.1.71, 4.2.1.10, 4.2.3.4
   3-dehydroquinate → 3-dehydroshikimate + H2O  (cytoplasm)
   Genes: ARO1
   KEGG R03084; MetaNetX MNXR97449

5. shikimate dehydrogenase (r_0996), EC 1.1.1.25, 2.5.1.19, 2.7.1.71, 4.2.1.10, 4.2.3.4
   3-dehydroshikimate + H+ + NADPH → NADP(+) + shikimate  (cytoplasm)
   Genes: ARO1
   Evidence: PMID 6355828
   KEGG R02413; MetaNetX MNXR104378

6. prephenate dehydrogenase (NADP) (r_0939), EC 1.3.1.13
   NADP(+) + prephenate → 3-(4-hydroxyphenyl)pyruvate + CO2 + NADPH  (cytoplasm)
   Genes: TYR1
   Evidence: PMID 2697638
   KEGG R01730; MetaNetX MNXR103122

7. tyrosine transaminase (r_2119), EC 2.6.1.57, 2.6.1.7
   3-(4-hydroxyphenyl)pyruvate + L-alanine ⇌ L-tyrosine + pyruvate  (cytoplasm)
   Genes: ARO9
   Evidence: PMID 9491082, 9491083
   KEGG R00734; MetaNetX MNXR105000

8. phenylalanine transaminase (r_2117), EC 2.6.1.58, 2.6.1.7
   L-phenylalanine + pyruvate ⇌ keto-phenylpyruvate + L-alanine  (cytoplasm)
   Genes: ARO9
   Evidence: PMID 9491082, 9491083
   KEGG R00692; MetaNetX MNXR125716
   Note: MetaNetX ID curated (PR #220) | KEGG ID curated (PR #220)

9. phenylalanine transaminase (r_0851), EC 2.6.1.39, 2.6.1.57
   2-oxoglutarate + L-phenylalanine ⇌ keto-phenylpyruvate + L-glutamate  (cytoplasm)
   Genes: ARO8
   Evidence: PMID 9491082, 9491083
   KEGG R00694; MetaNetX MNXR126234
   Note: MetaNetX ID curated (PR #220)

10. tryptophan transaminase (r_2118), EC 2.6.1.57, 2.6.1.7
   keto-phenylpyruvate + L-tryptophan → indole-3-pyruvate + L-phenylalanine  (cytoplasm)
   Genes: ARO9
   Evidence: PMID 9491082, 9491083
   KEGG R00684; MetaNetX MNXR104947

11. shikimate kinase (r_0997), EC 1.1.1.25, 2.5.1.19, 2.7.1.71, 4.2.1.10, 4.2.3.4
   ATP + shikimate → 3-phosphoshikimic acid + ADP + H+  (cytoplasm)
   Genes: ARO1
   Evidence: PMID 6355828
   KEGG R02412; MetaNetX MNXR104379

12. 3-phosphoshikimate 1-carboxyvinyltransferase (r_0065), EC 1.1.1.25, 2.5.1.19, 2.7.1.71, 4.2.1.10, 4.2.3.4
   3-phosphoshikimic acid + phosphoenolpyruvate → 5-O-(1-carboxyvinyl)-3-phosphoshikimic acid + phosphate  (cytoplasm)
   Genes: ARO1
   Evidence: PMID 6355828
   KEGG R03460; MetaNetX MNXR103226

13. chorismate synthase (r_0279), EC 4.2.3.5
   5-O-(1-carboxyvinyl)-3-phosphoshikimic acid → chorismate + phosphate  (cytoplasm)
   Genes: ARO2
   Evidence: PMID 8971708
   KEGG R01714; MetaNetX MNXR96709

14. anthranilate synthase (r_0203), EC 4.1.3.27
   chorismate + L-glutamine → anthranilate + H+ + L-glutamate + pyruvate  (cytoplasm)
   Genes: TRP2 and TRP3
   Evidence: PMID 8001582
   KEGG R00986; MetaNetX MNXR95843

15. anthranilate phosphoribosyltransferase (r_0202), EC 2.4.2.18
   anthranilate + PRPP → diphosphate + N-(5-phospho-beta-D-ribosyl)anthranilate  (cytoplasm)
   Genes: TRP4
   KEGG R01073; MetaNetX MNXR95842

16. phosphoribosylanthranilate isomerase (r_0913), EC 5.3.1.24
   N-(5-phospho-beta-D-ribosyl)anthranilate → 1-(2-carboxyphenylamino)-1-deoxy-D-ribulose 5-phosphate  (cytoplasm)
   Genes: TRP1
   Evidence: PMID 348687
   KEGG R03509; MetaNetX MNXR103156

17. indole-3-glycerol-phosphate synthase (r_0566), EC 4.1.1.48, 4.1.3.27
   1-(2-carboxyphenylamino)-1-deoxy-D-ribulose 5-phosphate + H+ → 1-C-(indol-3-yl)glycerol 3-phosphate + CO2 + H2O  (cytoplasm)
   Genes: TRP3
   Evidence: PMID 6323449
   KEGG R03508; MetaNetX MNXR100814

18. tryptophan synthase (indoleglycerol phosphate) (r_1055), EC 4.2.1.20
   1-C-(indol-3-yl)glycerol 3-phosphate + L-serine → glyceraldehyde 3-phosphate + H2O + L-tryptophan  (cytoplasm)
   Genes: TRP5
   Evidence: PMID 6342605
   MetaNetX MNXR132685

19. tryptophan transaminase (r_1056), EC 2.6.1.39, 2.6.1.57
   2-oxoglutarate + L-tryptophan → indole-3-pyruvate + L-glutamate  (cytoplasm)
   Genes: ARO8
   Evidence: PMID 9491082, 9491083
   KEGG R00684; MetaNetX MNXR104947

20. chorismate mutase (r_0278), EC 5.4.99.5
   chorismate → prephenate  (cytoplasm)
   Genes: ARO7
   Evidence: PMID 3027508
   KEGG R01715; MetaNetX MNXR96708

21. prephenate dehydratase (r_0938), EC 4.2.1.51
   H+ + prephenate → CO2 + H2O + keto-phenylpyruvate  (cytoplasm)
   Genes: PHA2
   Evidence: PMID 7502583
   KEGG R01373; MetaNetX MNXR126086
   Note: MetaNetX ID curated (PR #220)